Murein Biosynthesis in an organism or community that the file does not name
Subsystem of SRR9206360.asm1 (Gibbons-Lab/2021_microbiome_course_data), a genome-scale metabolic model of an organism or community that the file does not name. It holds 16 reactions and 9 genes.
The model file names no subsystems; reactions are grouped by the subsystem or pathway that their identifiers have in BiGG, VMH, KEGG or MetaCyc, so a group may be only a fragment of its pathway.

reaction | equation | compartment | EC | gene rule | PMID
N-Acetylneuraminate pyruvate-lyase | N-Acetyl-D-mannosamine + H2O + Phosphoenolpyruvate ⇌ N-Acetylneuraminate + Phosphate | cytosol | 2.5.1.56 | - | -
Murein polymerizing transglycosylase | 2 Undecaprenyl-diphospho-N-acetylmuramoyl-(N-acetylglucosamine)-L-ala-D-glu-meso-2,6-diaminopimeloyl-D-ala-D-ala [cytosol] → 2 H+ [cytosol] + Two linked disacharide pentapeptide murein units (uncrosslinked, middle of chain) [periplasm] + 2 Undecaprenyl diphosphate [cytosol] | several | - | k141_50_107 or k141_73_90 or k141_80_243 or k141_98_323 or (k141_50_107 and k141_73_90) or (k141_50_107 and k141_80_243) or (k141_50_107 and k141_98_323) | -
Murein crosslinking transpeptidase 1A:(A2pm->D-ala) (periplasm) | Two linked disacharide pentapeptide murein units (uncrosslinked, middle of chain) → D-Alanine + Two disacharide linked murein units, pentapeptide crosslinked tetrapeptide (A2pm->D-ala) (middle of chain) | periplasm | - | k141_33_25 or k141_50_111 or k141_80_243 or k141_98_323 | -
Murein D,D-carboxypeptidase (murein5px4p) (periplasm) | H2O + Two disacharide linked murein units, pentapeptide crosslinked tetrapeptide (A2pm->D-ala) (middle of chain) → D-Alanine + Two disacharide linked murein units, tetrapeptide corsslinked tetrapeptide (A2pm->D-ala) (middle of chain) | periplasm | 3.4.16.4 | k141_82_94 | -
Murein L,D-carboxypeptidase (murein5px4p) (periplasm) | H2O + Two disacharide linked murein units, pentapeptide crosslinked tetrapeptide (A2pm->D-ala) (middle of chain) → D-Alanyl-D-alanine + Two disacharide linked murein units, tripeptide crosslinked tetrapeptide (A2pm->D-ala) (middle of chain) | periplasm | 3.4.17.13 | k141_58_34 | -
Murein crosslinking transpeptidase 1B:(A2pm->A2pm) (periplasm) | Two linked disacharide pentapeptide murein units (uncrosslinked, middle of chain) → D-Alanyl-D-alanine + Two disacharide linked murein units, pentapeptide corsslinked tripeptide (A2pm->A2pm) (middle of chain) | periplasm | - | k141_33_25 or k141_58_34 or k141_80_243 or k141_98_323 | -
Murein L,D-carboxypeptidase (murein5px3p) (periplasm) | H2O + Two disacharide linked murein units, pentapeptide corsslinked tripeptide (A2pm->A2pm) (middle of chain) → D-Alanyl-D-alanine + Two disacharide linked murein units, tripeptide crosslinked tripeptide (A2pm->A2pm) (middle of chain) | periplasm | 3.4.17.13 | k141_58_34 | -
Murein D,D-carboxypeptidase (murein5p5p) (periplasm) | H2O + Two linked disacharide pentapeptide murein units (uncrosslinked, middle of chain) → D-Alanine + Two linked disacharide pentapeptide and tetrapeptide murein units (uncrosslinked, middle of chain) | periplasm | 3.4.16.4 | k141_82_94 | -
Murein D,D-carboxypeptidase (murein5p4p) (periplasm) | H2O + Two linked disacharide pentapeptide and tetrapeptide murein units (uncrosslinked, middle of chain) → D-Alanine + Two linked disacharide tetrapeptide murein units (uncrosslinked, middle of chain) | periplasm | 3.4.16.4 | k141_82_94 | -
Murein L,D-carboxypeptidase (murein4p4p) (periplasm) | H2O + Two linked disacharide tetrapeptide murein units (uncrosslinked, middle of chain) → D-Alanine + Two linked disacharide tetrapeptide and tripeptide murein units (uncrosslinked, middle of chain) | periplasm | 3.4.17.13 | k141_58_34 | -
Murein L,D-carboxypeptidase (murein4p3p) (periplasm) | H2O + Two linked disacharide tetrapeptide and tripeptide murein units (uncrosslinked, middle of chain) → D-Alanine + Two linked disacharide tripeptide murein units (uncrosslinked, middle of chain) | periplasm | 3.4.17.13 | k141_58_34 | -
Murein L,D-carboxypeptidase (murein5p5p) (periplasm) | H2O + Two linked disacharide pentapeptide murein units (uncrosslinked, middle of chain) → D-Alanyl-D-alanine + Two linked disacharide pentapeptide and tripeptide murein units (uncrosslinked, middle of chain) | periplasm | 3.4.17.13 | k141_58_34 | -
Murein D,D-carboxypeptidase (murein5p3p) (periplasm) | H2O + Two linked disacharide pentapeptide and tripeptide murein units (uncrosslinked, middle of chain) → D-Alanine + Two linked disacharide tetrapeptide and tripeptide murein units (uncrosslinked, middle of chain) | periplasm | 3.4.16.4 | k141_82_94 | -
Murein polymerizing transglycosylase 2 (three linked units) | Two linked disacharide pentapeptide murein units (uncrosslinked, middle of chain) [periplasm] + Undecaprenyl-diphospho-N-acetylmuramoyl-(N-acetylglucosamine)-L-ala-D-glu-meso-2,6-diaminopimeloyl-D-ala-D-ala [cytosol] → H+ [cytosol] + Three linked disacharide pentapeptide murein units (uncrosslinked, middle of chain) [periplasm] + Undecaprenyl diphosphate [cytosol] | several | - | k141_50_107 or k141_62_44 or k141_73_90 or k141_80_243 or k141_98_323 or (k141_50_107 and k141_73_90) or (k141_50_107 and k141_80_243) or (k141_50_107 and k141_98_323) | -
Murein crosslinking transpeptidase 1A:(A2pm->D-ala) (periplasm) | Three linked disacharide pentapeptide murein units (uncrosslinked, middle of chain) → 2 D-Alanine + Three disacharide linked murein units (pentapeptide crosslinked tetrapeptide (A2pm->D-ala) tetrapeptide corsslinked tetrapeptide (A2pm->D-ala)) (middle of chain) | periplasm | - | k141_33_25 or k141_50_111 or k141_80_243 or k141_98_323 | -
Murein D,D-carboxypeptidase (murein5px4px4p) (periplasm) | H2O + Three disacharide linked murein units (pentapeptide crosslinked tetrapeptide (A2pm->D-ala) tetrapeptide corsslinked tetrapeptide (A2pm->D-ala)) (middle of chain) → D-Alanine + Three disacharide linked murein units (tetrapeptide crosslinked tetrapeptide (A2pm->D-ala) & tetrapeptide corsslinked tetrapeptide (A2pm->D-ala)) (middle of chain) | periplasm | 3.4.16.4 | k141_82_94 | -